Terpenoid backbone biosynthesis in Cutibacterium acnes HL046PA2
Subsystem of AGORA2 Cutibacterium acnes HL046PA2, a genome-scale metabolic model of Cutibacterium acnes HL046PA2, version 2.01. It holds 18 reactions and 16 genes.

1. 1-deoxy-D-xylulose 5-phosphate synthase, EC 4.1.3.37
   Glyceraldehyde 3-phosphate + H+ + Pyruvate -> CO2 + 1-deoxy-D-xylulose 5-phosphate  (cytosol)
   Genes: 765095.3.1179.peg

2. 1-deoxy-D-xylulose reductoisomerase, reversible, EC 1.1.1.267
   1-deoxy-D-xylulose 5-phosphate + H+ + NADPH <-> 2-C-methyl-D-erythritol 4-phosphate + NADP+  (cytosol)
   Genes: HMPREF9593_RS10715 or WP_002516931.1

3. 2-C-methyl-D-erythritol 4-phosphate cytidylyltransferase, EC 2.7.7.60
   2-C-methyl-D-erythritol 4-phosphate + CTP + H+ -> 4-(cytidine 5-diphospho)-2-C-methyl-D-erythritol + Diphosphate  (cytosol)
   Genes: HMPREF9593_RS00945 or WP_002517178.1

4. 4-(cytidine 5-diphospho)-2-C-methyl-D-erythritol kinase, EC 2.7.1.148
   4-(cytidine 5-diphospho)-2-C-methyl-D-erythritol + ATP -> 2-phospho-4-(cytidine 5-diphospho)-2-C-methyl-D-erythritol + ADP + H+  (cytosol)
   Genes: HMPREF9593_RS00125

5. 2-C-methyl-D-erythritol 2,4-cyclodiphosphate synthase, EC 4.6.1.12
   2-phospho-4-(cytidine 5-diphospho)-2-C-methyl-D-erythritol -> 2-C-methyl-D-erythritol 2,4-cyclodiphosphate + CMP  (cytosol)
   Genes: HMPREF9593_RS00940 or WP_002518734.1

6. 2C-methyl-D-erythritol 2,4 cyclodiphosphate dehydratase, EC 1.17.7.1
   2-C-methyl-D-erythritol 2,4-cyclodiphosphate + NADH -> 1-hydroxy-2-methyl-2-(E)-butenyl 4-diphosphate + H2O + NAD+  (cytosol)
   Genes: HMPREF9593_RS10735

7. 1-hydroxy-2-methyl-2-(E)-butenyl 4-diphosphate reductase (dmpp), EC 1.17.1.2
   1-hydroxy-2-methyl-2-(E)-butenyl 4-diphosphate + H+ + NADH -> Dimethylallyl diphosphate + H2O + NAD+  (cytosol)
   Genes: HMPREF9593_RS08080 or WP_002515204.1

8. 4-hydroxy-3-methylbut-2-enyl diphosphate reductase (NADP), reversible, EC 1.17.1.2
   1-hydroxy-2-methyl-2-(E)-butenyl 4-diphosphate + H+ + NADPH <-> Dimethylallyl diphosphate + H2O + NADP+  (cytosol)
   Genes: HMPREF9593_RS08080 or WP_002515204.1

9. dimethylallyl-diphosphate:leachianone-G 2-dimethylallyltransferase
   Dimethylallyl diphosphate + Leachianone G <-> Diphosphate + Sophoraflavanone G  (cytosol)
   Genes: HMPREF9593_RS06020

10. dimethylallyl-diphosphate:naringenin 8-dimethylallyltransferase
   Dimethylallyl diphosphate + Naringenin <-> Flavaprenin + Diphosphate  (cytosol)
   Genes: WP_002515366.1 or HMPREF9593_RS09975

11. 1-hydroxy-2-methyl-2-(E)-butenyl 4-diphosphate reductase (ipdp), EC 1.17.1.2
   1-hydroxy-2-methyl-2-(E)-butenyl 4-diphosphate + H+ + NADH -> H2O + Isopentenyl diphosphate + NAD+  (cytosol)
   Genes: WP_002515204.1 or HMPREF9593_RS08080

12. geranylgeranyltranstransferase, EC 2.5.1.81
   2-trans,6-trans,10-trans-geranylgeranyl diphosphate(3-) + Isopentenyl diphosphate -> all-trans-Pentaprenyl diphosphate + Diphosphate  (cytosol)
   Genes: HMPREF9593_RS09845

13. trans-pentaprenyltranstransferase, EC 2.5.1.90
   Isopentenyl diphosphate + all-trans-Pentaprenyl diphosphate -> all-trans-Hexaprenyl diphosphate + Diphosphate  (cytosol)
   Genes: HMPREF9593_RS09845

14. trans-hexaprenyltranstransferase, EC 2.5.1.30
   all-trans-Hexaprenyl diphosphate + Isopentenyl diphosphate -> all-trans-Heptaprenyl diphosphate + Diphosphate  (cytosol)
   Genes: HMPREF9593_RS09845

15. all-trans-Heptaprenyltransferase, EC 2.5.1.90
   all-trans-Heptaprenyl diphosphate + Isopentenyl diphosphate -> all-trans-Octaprenyl diphosphate + Diphosphate  (cytosol)
   Genes: HMPREF9593_RS09845

16. All-trans-Octaprenyltransferase
   Isopentenyl diphosphate + all-trans-Octaprenyl diphosphate -> all-trans-Nonaprenyl diphosphate; solanesyl diphosphate + Diphosphate  (cytosol)
   Genes: HMPREF9593_RS09845

17. isopentenyl-diphosphateNAD(P)+ oxidoreductase, EC 1.17.1.2
   1-hydroxy-2-methyl-2-(E)-butenyl 4-diphosphate + H+ + NADPH -> H2O + Isopentenyl diphosphate + NADP+  (cytosol)
   Genes: WP_002515204.1 or HMPREF9593_RS08080

18. S-prenyl-L-cysteine:oxygen oxidoreductase
   H2O + O2 + Prenyl-L-cysteine -> L-cysteine + Hydrogen peroxide + Prenal  (cytosol)
   Genes: WP_002515122.1